Path2Models BMID000000141035: Pyruvate metabolism
Organism: Helicobacter pylori ELS37
19 reactions and 23 genes.
The model assigns no subsystems; reactions are grouped by the KEGG pathway of their KEGG reaction, so a group may be only a fragment of its pathway. Arrows are two-way because the pipeline did not curate directions.

1. Acetyl-CoA:acetyl-CoA C-acetyltransferase, EC 2.3.1.16, 2.3.1.9
   CoA + acetoacetyl-CoA(4-) ⇌ 2 acetyl-CoA(4-)  (intracellular)
   Genes: HPELS_03040
   KEGG R00238

2. pyruvate:ferredoxin 2-oxidoreductase (CoA-acetylating), EC 1.2.7.-, 1.2.7.1
   H(+) + CO(2) + reduced ferredoxin + acetyl-CoA(4-) ⇌ CoA + oxidized ferredoxin + pyruvate  (intracellular)
   Genes: HPELS_01115 or HPELS_01120 or HPELS_01125 or HPELS_01130
   KEGG R01196

3. ATP:pyruvate,water phosphotransferase, EC 2.7.9.2
   H2O + pyruvate + ATP ⇌ 2 H(+) + AMP + phosphoenolpyruvate + phosphate  (intracellular)
   Genes: HPELS_00625
   KEGG R00199

4. ATP:pyruvate 2-O-phosphotransferase, EC 2.7.1.40
   pyruvate + ATP ⇌ H(+) + ADP + phosphoenolpyruvate  (intracellular)
   Genes: HPELS_05795 or HPELS_00625
   KEGG R00200

5. NTP:pyruvate O2-phosphotransferase, EC 2.7.1.40
   pyruvate + ribonucleoside triphosphate ⇌ ribonucleoside diphosphate + phosphoenolpyruvate  (intracellular)
   Genes: HPELS_00625
   KEGG R02320

6. Acetyl-CoA:formate C-acetyltransferase, EC 1.97.1.4, 2.3.1.54
   CoA + pyruvate ⇌ acetyl-CoA(4-) + formate  (intracellular)
   Genes: HPELS_01115 or HPELS_01120 or HPELS_01125 or HPELS_01130
   KEGG R00212

7. acetyl adenylate:CoA acetyltransferase, EC 6.2.1.1
   H(+) + AMP + acetyl-CoA(4-) ⇌ CoA + acetyl AMP  (intracellular)
   Genes: HPELS_04740
   KEGG R00236

8. ATP:acetate adenylyltransferase, EC 6.2.1.1
   H(+) + acetate + ATP ⇌ diphosphate(3-) + acetyl AMP  (intracellular)
   Genes: HPELS_04740
   KEGG R00316

9. diphosphate:acetate phosphotransferase, EC 2.7.2.12
   acetyl phosphate(2-) + phosphate ⇌ diphosphate(3-) + acetate  (intracellular)
   Genes: HPELS_02000 or HPELS_02005
   KEGG R00320

10. ATP:acetate phosphotransferase, EC 2.7.2.1, 2.7.2.15
   acetyl phosphate(2-) + ADP ⇌ acetate + ATP  (intracellular)
   Genes: HPELS_02000 or HPELS_02005
   KEGG R00315

11. Acetate:CoA ligase (ADP-forming), EC 6.2.1.13
   CoA + acetate + ATP ⇌ acetyl-CoA(4-) + ADP + phosphate  (intracellular)
   Genes: HPELS_04740
   KEGG R00229

12. Acetyl-CoA:carbon-dioxide ligase (ADP-forming), EC 6.4.1.2
   H(+) + malonyl-CoA(5-) + ADP + phosphate ⇌ acetyl-CoA(4-) + ATP + bicarbonate  (intracellular)
   Genes: HPELS_01270 or HPELS_01275 or HPELS_01750 or HPELS_03785
   KEGG R00742

13. acetyl-CoA:enzyme N6-(dihydrolipoyl)lysine S-acetyltransferase, EC 2.3.1.12
   dihydrolipoylprotein + acetyl-CoA(4-) ⇌ CoA + [Dihydrolipoyllysine-residue acetyltransferase] S-acetyldihydrolipoyllysine  (intracellular)
   Genes: HPELS_01115 or HPELS_01120 or HPELS_01125 or HPELS_01130
   KEGG R02569

14. R03270, EC 1.2.4.1
   H(+) + [Dihydrolipoyllysine-residue acetyltransferase] S-acetyldihydrolipoyllysine + Thiamine diphosphate ⇌ 2-Hydroxyethyl-ThPP + Enzyme N6-(lipoyl)lysine  (intracellular)
   Genes: HPELS_01115 or HPELS_01120 or HPELS_01125 or HPELS_01130
   KEGG R03270

15. pyruvate:thiamin diphosphate acetaldehydetransferase (decarboxylating), EC 1.2.4.1, 2.2.1.6, 4.1.1.1
   H(+) + H(+) + pyruvate + Thiamine diphosphate ⇌ CO(2) + 2-Hydroxyethyl-ThPP  (intracellular)
   Genes: HPELS_01115 or HPELS_01120 or HPELS_01125 or HPELS_01130
   KEGG R00014

16. enzyme N6-(dihydrolipoyl)lysine:NAD+ oxidoreductase, EC 1.8.1.4
   H(+) + NADH(2-) + Enzyme N6-(lipoyl)lysine ⇌ dihydrolipoylprotein + NAD(+)  (intracellular)
   Genes: HPELS_03610 or HPELS_03615 or HPELS_03620 or HPELS_03625 or HPELS_01115 or HPELS_01120 or HPELS_01125 or HPELS_01130
   KEGG R07618

17. Succinate:ubiquinone oxidoreductase, EC 1.3.5.1
   succinate(2-) + Ubiquinone ⇌ Ubiquinol + fumarate(2-)  (intracellular)
   Genes: HPELS_05820 or HPELS_05825 or HPELS_05830
   KEGG R02164

18. (S)-malate hydro-lyase (fumarate-forming), EC 4.2.1.2
   H2O + fumarate(2-) ⇌ (S)-malate  (intracellular)
   Genes: HPELS_06885
   KEGG R01082

19. (S)-Malate:(acceptor) oxidoreductase, EC 1.1.5.4, 1.1.99.16
   H(+) + FAD + (S)-malate ⇌ H(+) + FADH2 + oxaloacetate  (intracellular)
   Genes: HPELS_00445
   KEGG R01257

Genes: HPELS_01115, HPELS_01120, HPELS_01125, HPELS_01130, HPELS_06885, HPELS_03040, HPELS_02000, HPELS_02005, HPELS_00625, HPELS_00445, HPELS_04740, HPELS_01270, HPELS_01275, HPELS_01750, HPELS_03785, HPELS_05795, HPELS_03610, HPELS_03615, HPELS_03620, HPELS_03625, HPELS_05820, HPELS_05825, HPELS_05830